One subsystem of Path2Models BMID000000140629, a genome-scale metabolic model of Nitrosomonas sp. (strain Is79A3): 18 reactions and 27 genes.
The model assigns no subsystems; reactions are grouped by the KEGG pathway of their KEGG reaction, so a group may be only a fragment of its pathway. Arrows are two-way because the pipeline did not curate directions.

- ATP + 5-phosphoribosyl diphosphate <=> diphosphate(3-) + 1-(5-phospho-D-ribosyl)-ATP in the intracellular. 1-(5-phospho-D-ribosyl)-ATP:diphosphate phospho-alpha-D-ribosyl-transferase (EC 2.4.2.17), encoded by Nit79A3_0801 or Nit79A3_1989 or MetaCyc_GH7H_814_MONOMER or MetaCyc_GH7H_2019_MONOMER.
- H(+) + diphosphate(3-) + 1-(5-phosphoribosyl)-5'-AMP <=> 1-(5-phospho-D-ribosyl)-ATP + H2O in the intracellular. Phosphoribosyl-ATP pyrophosphohydrolase (EC 3.6.1.31), encoded by Nit79A3_1042 or MetaCyc_GH7H_1063_MONOMER.
- 3-(imidazol-4-yl)-2-oxopropyl phosphate(2-) + L-glutamate <=> L-histidinol phosphate(1-) + 2-oxoglutarate in the intracellular. 5-Amino-2-oxopentanoate:2-oxoglutarate aminotransferase (EC 2.6.1.9), encoded by Nit79A3_1048 or Nit79A3_2835 or MetaCyc_GH7H_1069_MONOMER or MetaCyc_GH7H_2869_MONOMER.
- H(+) + H2O + 4-oxoglutaramate <=> H(+) + NH4(+) + 2-oxoglutarate in the intracellular. R00270, no gene assigned.
- H2O + N-formimidoyl-L-glutamate(1-) <=> N-formyl-L-glutamate(2-) + NH4(+) in the intracellular. N-Formimino-L-glutamate iminohydrolase (EC 3.5.3.13), encoded by MetaCyc_GH7H_2665_MONOMER.
- formate + L-glutamate <=> N-formyl-L-glutamate(2-) + H2O in the intracellular. N-Formyl-L-glutamate amidohydrolase (EC 3.5.1.68), encoded by MetaCyc_GH7H_2882_MONOMER.
- NH4(+) + trans-urocanate <=> L-histidine zwitterion in the intracellular. L-histidine ammonia-lyase (urocanate-forming) (EC 4.3.1.3), no gene assigned.
- H(+) + L-histidine zwitterion <=> CO(2) + histaminium in the intracellular. L-histidine carboxy-lyase (histamine-forming) (EC 4.1.1.22, 4.1.1.28), encoded by Nit79A3_3089 or MetaCyc_GH7H_3123_MONOMER.
- H2O + L-histidinal + NAD(+) <=> 2 H(+) + NADH(2-) + L-histidine zwitterion in the intracellular. L-histidinal:NAD+ oxidoreductase (EC 1.1.1.23), encoded by Nit79A3_1990 or MetaCyc_GH7H_2020_MONOMER.
- H(+) + NADH(2-) + L-histidinal <=> L-histidinol(1+) + NAD(+) in the intracellular. L-Histidinol:NAD+ oxidoreductase (EC 1.1.1.23), encoded by Nit79A3_1990 or MetaCyc_GH7H_2020_MONOMER.
- L-histidinol(1+) + phosphate <=> L-histidinol phosphate(1-) + H2O in the intracellular. L-Histidinol-phosphate phosphohydrolase (EC 3.1.3.15), encoded by MetaCyc_GH7H_3480_MONOMER.
- 3-(imidazol-4-yl)-2-oxopropyl phosphate(2-) + H2O <=> D-erythro-1-(imidazol-4-yl)glycerol 3-phosphate(2-) in the intracellular. D-erythro-1-(Imidazol-4-yl)glycerol 3-phosphate hydro-lyase (EC 4.2.1.19), encoded by Nit79A3_1047 or MetaCyc_GH7H_1068_MONOMER.
- H(+) + D-erythro-1-(imidazol-4-yl)glycerol 3-phosphate(2-) + 5-amino-1-(5-phospho-D-ribosyl)imidazole-4-carboxamide(2-) + L-glutamate <=> 5-[(5-phospho-1-deoxy-D-ribulos-1-ylimino)methylamino]-1-(5-phospho-D-ribosyl)imidazole-4-carboxamide + L-glutamine zwitterion in the intracellular. R04558 (EC 2.4.2.-, 4.1.3.-), encoded by Nit79A3_1044 or Nit79A3_1046 or MetaCyc_GH7H_1065_MONOMER or MetaCyc_GH7H_1067_MONOMER.
- 1-(5-phospho-D-ribosyl)-5-[(5-phospho-D-ribosylamino)methylideneamino]imidazole-4-carboxamide(4-) <=> 5-[(5-phospho-1-deoxy-D-ribulos-1-ylimino)methylamino]-1-(5-phospho-D-ribosyl)imidazole-4-carboxamide in the intracellular. N-(5'-Phospho-D-ribosylformimino)-5-amino-1- (5''-phospho-D-ribosyl)-4-imidazolecarboxamide ketol-isomerase (EC 5.3.1.16), encoded by Nit79A3_1045 or MetaCyc_GH7H_1066_MONOMER.
- 1-(5-phospho-D-ribosyl)-5-[(5-phospho-D-ribosylamino)methylideneamino]imidazole-4-carboxamide(4-) <=> 1-(5-phosphoribosyl)-5'-AMP + H2O in the intracellular. 1-(5-phospho-D-ribosyl)-AMP 1,6-hydrolase (EC 3.5.4.19), encoded by Nit79A3_1043 or MetaCyc_GH7H_1064_MONOMER.
- H(+) + H2O + 4-Imidazolone-5-propanoate <=> H(+) + N-formimidoyl-L-glutamate(1-) in the intracellular. 4-imidazolone-5-propanoate amidohydrolase (EC 3.5.2.7), no gene assigned.
- H(+) + 4-Imidazolone-5-propanoate <=> H(+) + H2O + trans-urocanate in the intracellular. 4,5-Dihydro-4-oxo-5-imidazolepropanoate hydro-lyase (EC 4.2.1.49), no gene assigned.
- H(+) + H2O + 4-Imidazolone-5-propanoate <=> H(+) + formyl-isoglutamine in the intracellular. R04282, no gene assigned.

Subsystem: Histidine metabolism